Pathway: Carbon fixation in photosynthetic organisms - Francisella tularensis subsp. tularensis NE061598
KEGG pathway ftr00710
Organism: Francisella tularensis subsp. tularensis NE061598 (Prokaryotes > Bacteria > other Gammaproteobacteria > Francisella)
Projected from a reference pathway through KEGG orthologs, so not all of it need apply to this organism.
Class: Metabolism > Energy metabolism

[Reductive pentose phosphate cycle (Calvin cycle) (module M00165, partly present)]
1. CO2 + D-Ribulose 1,5-bisphosphate => 3-Phospho-D-glycerate. Reaction R00024. No gene is listed for this step.
2. 3-Phospho-D-glycerate => 3-Phospho-D-glyceroyl phosphate. ATP + 3-Phospho-D-glycerate <=> ADP + 3-Phospho-D-glyceroyl phosphate (R01512, EC 2.7.2.3). Catalysed by phosphoglycerate kinase: NE061598_07585.
3. 3-Phospho-D-glyceroyl phosphate => D-Glyceraldehyde 3-phosphate. D-Glyceraldehyde 3-phosphate + Orthophosphate + NAD+ <=> 3-Phospho-D-glyceroyl phosphate + NADH + H+ (R01061, EC 1.2.1.12). Catalysed by glyceraldehyde 3-phosphate dehydrogenase (phosphorylating): NE061598_07590.
4. D-Glyceraldehyde 3-phosphate <=> Glycerone phosphate (R01015, EC 5.3.1.1). Catalysed by triosephosphate isomerase (TIM): NE061598_00435.
5. D-Glyceraldehyde 3-phosphate + Glycerone phosphate => D-Fructose 1,6-bisphosphate. D-Fructose 1,6-bisphosphate <=> Glycerone phosphate + D-Glyceraldehyde 3-phosphate (R01068, EC 4.1.2.13). Catalysed by fructose-bisphosphate aldolase, class II: NE061598_07575.
6. D-Fructose 1,6-bisphosphate => D-Fructose 6-phosphate. D-Fructose 1,6-bisphosphate + H2O <=> D-Fructose 6-phosphate + Orthophosphate (R00762, EC 3.1.3.11). Catalysed by fructose-1,6-bisphosphatase II: glpX (NE061598_09175).
7. D-Fructose 6-phosphate + D-Glyceraldehyde 3-phosphate <=> D-Erythrose 4-phosphate + D-Xylulose 5-phosphate (R01067, EC 2.2.1.1). Catalysed by transketolase: NE061598_07595.
8. D-Erythrose 4-phosphate + Glycerone phosphate => Sedoheptulose 1,7-bisphosphate. Sedoheptulose 1,7-bisphosphate <=> Glycerone phosphate + D-Erythrose 4-phosphate (R01829, EC 4.1.2.13). Catalysed by fructose-bisphosphate aldolase, class II: NE061598_07575.
9. From the product of step 7: D-Erythrose 4-phosphate + D-Fructose 6-phosphate => Sedoheptulose 7-phosphate + D-Glyceraldehyde 3-phosphate. Reaction R08575. No gene is listed for this step.
10. From the product of step 8: Sedoheptulose 1,7-bisphosphate => Sedoheptulose 7-phosphate. Reaction R01845. No gene is listed for this step.
11. Sedoheptulose 7-phosphate + D-Glyceraldehyde 3-phosphate <=> D-Ribose 5-phosphate + D-Xylulose 5-phosphate (R01641, EC 2.2.1.1). Catalysed by transketolase: NE061598_07595.
12. D-Ribose 5-phosphate => D-Ribulose 5-phosphate. Reaction R01056. No gene is listed for this step.
13. From the product of step 11: D-Xylulose 5-phosphate => D-Ribulose 5-phosphate. D-Ribulose 5-phosphate <=> D-Xylulose 5-phosphate (R01529, EC 5.1.3.1). Catalysed by ribulose-phosphate 3-epimerase: NE061598_04535.
14. D-Ribulose 5-phosphate => D-Ribulose 1,5-bisphosphate. Reaction R01523. No gene is listed for this step.

[Further reactions]
  Oxaloacetate => (S)-Malate. (S)-Malate + NAD+ <=> Oxaloacetate + NADH + H+ (R00342, EC 1.1.1.37). Catalysed by malate dehydrogenase: NE061598_03030.
  Pyruvate => Phosphoenolpyruvate. ATP + Pyruvate + Orthophosphate <=> AMP + Phosphoenolpyruvate + Diphosphate (R00206, EC 2.7.9.1). Catalysed by pyruvate, orthophosphate dikinase: NE061598_01425.
  Oxaloacetate => Phosphoenolpyruvate. ATP + Oxaloacetate <=> ADP + Phosphoenolpyruvate + CO2 (R00341, EC 4.1.1.49). Catalysed by phosphoenolpyruvate carboxykinase (ATP): NE061598_02515.

[Other genes on the map]
  NE061598_07000: ribose-5-phosphate isomerase
  NE061598_06300: transaldolase
